OcolligataOC4 (maureencarey/paradigm): Glycerolipid metabolism
Organism: an organism or community that the file does not name
58 reactions and 5 genes.
The model file names no subsystems; reactions are grouped by the subsystem or pathway that their identifiers have in BiGG, VMH, KEGG or MetaCyc, so a group may be only a fragment of its pathway.

1. Alcohol dehydrogenase  glycerol  NADP (ALCD19y), EC 1.1.1.2, 1.1.1.72, 1.1.1.21, 1.1.1.372
   D-Glyceraldehyde + H+ + NADPH => Glycerol + NADP+  (cytosol)
   Genes: M896_010870-t26_1-p1

2. Glycerol dehydrogenase  NADP dependent (GLYCDy), EC 1.1.1.156
   Glycerol + NADP+ => Dihydroxyacetone + H+ + NADPH  (cytosol)
   Genes: M896_010870-t26_1-p1

3. Acyl-CoA: diacylglycerol acyltransferase (18:4(5Z,9Z,12Z,15Z)) (ACOADAGAT1801819Z1845Z9Z12Z15Z)
   1,2-Diacyl-sn-glycerol (1-octadecanoyl,2-(9Z)-octadecenoyl, 18:0/18:1(9Z)) + Coniferonyl-coa => CoA + Triacylglycerol (18:0/18:1(9Z)/18:4(5Z,9Z,12Z,15Z))  (cytosol)
   Genes: M896_050230-t26_1-p1

4. Acyl-CoA: diacylglycerol acyltransferase (16:0) (ACOADAGAT18111Z18111Z160)
   1,2-Diacyl-sn-glycerol (1,2-di-(11Z)-octadecenoyl, 18:1(11Z)/18:1(11Z)) + Palmitoyl-CoA (n-C16:0CoA) => CoA + Triacylglycerol (18:1(11Z)/18:1(11Z)/16:0)  (cytosol)
   Genes: M896_050230-t26_1-p1

5. Acyl-CoA: diacylglycerol acyltransferase (18:4(5Z,9Z,12Z,15Z)) (ACOADAGAT18111Z1819Z1845Z9Z12Z15Z)
   1,2-Diacyl-sn-glycerol (1-(11Z)-octadecenoyl,2-(9Z)-octadecenoyl, 18:1(11Z)/18:1(9Z)) + Coniferonyl-coa => CoA + Triacylglycerol (18:1(11Z)/18:1(9Z)/18:4(5Z,9Z,12Z,15Z))  (cytosol)
   Genes: M896_050230-t26_1-p1

6. Acyl-CoA: diacylglycerol acyltransferase (18:4(5Z,9Z,12Z,15Z)) (ACOADAGAT1819Z18111Z1845Z9Z12Z15Z)
   1,2-Diacyl-sn-glycerol (1-(9Z)-octadecenoyl,2-(11Z)-octadecenoyl, 18:1(9Z)/18:1(11Z)) + Coniferonyl-coa => CoA + Triacylglycerol (18:1(9Z)/18:1(11Z)/18:4(5Z,9Z,12Z,15Z))  (cytosol)
   Genes: M896_050230-t26_1-p1

7. Delta5 desaturase (18:1(9Z)/18:3(5Z,9Z,12Z)) (DGTS) (DGTSD5DS1819Z1835Z9Z12Z)
   Diacylglyceryl-N,N,N-trimethylhomoserine (18:1(9Z)/18:2(9Z,12Z)) + 2 NADH + O2 => Diacylglyceryl-N,N,N-trimethylhomoserine (18:1(9Z)/18:3(5Z,9Z,12Z)) + 2 H2O + 2 NAD+  (cytosol)
   Genes: M896_011040-t26_1-p1

8. Long-chain acyl-CoA synthetase (18:1(11Z)) (FACOAL18111Z)
   ATP + CoA + Octadecenoate (n-C18:1) => AMP + (11Z)-octadecenoyl-coa + Diphosphate  (cytosol)
   Genes: M896_050830-t26_1-p1

9. Acyl-CoA: diacylglycerol acyltransferase (18:1(11Z)) (ACOADAGAT16018111Z18111Z)
   1,2-Diacyl-sn-glycerol (1-hexadecanoyl,2-(11Z)-octadecenoyl, 16:0/18:1(11Z)) + (11Z)-octadecenoyl-coa => CoA + Triacylglycerol (16:0/18:1(11Z)/18:1(11Z))  (cytosol)
   Genes: M896_050230-t26_1-p1

10. Acyl-CoA: diacylglycerol acyltransferase (18:1(11Z)) (ACOADAGAT1801819Z18111Z)
   1,2-Diacyl-sn-glycerol (1-octadecanoyl,2-(9Z)-octadecenoyl, 18:0/18:1(9Z)) + (11Z)-octadecenoyl-coa => CoA + Triacylglycerol (18:0/18:1(9Z)/18:1(11Z))  (cytosol)
   Genes: M896_050230-t26_1-p1

11. Acyl-CoA: diacylglycerol acyltransferase (18:1(11Z)) (ACOADAGAT18111Z1819Z18111Z)
   1,2-Diacyl-sn-glycerol (1-(11Z)-octadecenoyl,2-(9Z)-octadecenoyl, 18:1(11Z)/18:1(9Z)) + (11Z)-octadecenoyl-coa => CoA + Triacylglycerol (18:1(11Z)/18:1(9Z)/18:1(11Z))  (cytosol)
   Genes: M896_050230-t26_1-p1

12. Acyl-CoA: diacylglycerol acyltransferase (18:1(11Z)) (ACOADAGAT1819Z1819Z18111Z)
   1,2-Diacyl-sn-glycerol (1,2-di-(9Z)-octadecenoyl, 18:1(9Z)/18:1(9Z)) + (11Z)-octadecenoyl-coa => CoA + Triacylglycerol (18:1(9Z)/18:1(9Z)/18:1(11Z))  (cytosol)
   Genes: M896_050230-t26_1-p1

13. Acyl-CoA: diacylglycerol acyltransferase (18:1(11Z)) (ACOADAGAT1601819Z18111Z)
   1,2-Diacyl-sn-glycerol (1-hexadecanoyl,2-(9Z)-octadecenoyl, 16:0/18:1(9Z)) + (11Z)-octadecenoyl-coa => CoA + Triacylglycerol (16:0/18:1(9Z)/18:1(11Z))  (cytosol)
   Genes: M896_050230-t26_1-p1

14. Glycerol-3-phosphate: acyl-coa acyltransferase (18:1(11Z)) (G3PAT181_1)
   Glycerol 3-phosphate + (11Z)-octadecenoyl-coa => 1-octadec-11-enoyl-sn-glycerol 3-phosphate + CoA  (cytosol)
   Genes: M896_050240-t26_1-p1

15. Acyl-CoA: diacylglycerol acyltransferase (18:1(11Z)) (ACOADAGAT18111Z18111Z18111Z)
   1,2-Diacyl-sn-glycerol (1,2-di-(11Z)-octadecenoyl, 18:1(11Z)/18:1(11Z)) + (11Z)-octadecenoyl-coa => CoA + Triacylglycerol (18:1(11Z)/18:1(11Z)/18:1(11Z))  (cytosol)
   Genes: M896_050230-t26_1-p1

16. Acyl-CoA: diacylglycerol acyltransferase (18:1(11Z)) (ACOADAGAT1819Z18111Z18111Z)
   1,2-Diacyl-sn-glycerol (1-(9Z)-octadecenoyl,2-(11Z)-octadecenoyl, 18:1(9Z)/18:1(11Z)) + (11Z)-octadecenoyl-coa => CoA + Triacylglycerol (18:1(9Z)/18:1(11Z)/18:1(11Z))  (cytosol)
   Genes: M896_050230-t26_1-p1

17. Acyl-CoA: diacylglycerol acyltransferase (18:3(5Z,9Z,12Z)) (ACOADAGAT16018111Z1835Z9Z12Z)
   1,2-Diacyl-sn-glycerol (1-hexadecanoyl,2-(11Z)-octadecenoyl, 16:0/18:1(11Z)) + Pinolenyl-coa => CoA + Triacylglycerol (16:0/18:1(11Z)/18:3(5Z,9Z,12Z))  (cytosol)
   Genes: M896_050230-t26_1-p1

18. Acyl-CoA: diacylglycerol acyltransferase (18:3(5Z,9Z,12Z)) (ACOADAGAT1601819Z1835Z9Z12Z)
   1,2-Diacyl-sn-glycerol (1-hexadecanoyl,2-(9Z)-octadecenoyl, 16:0/18:1(9Z)) + Pinolenyl-coa => CoA + Triacylglycerol (16:0/18:1(9Z)/18:3(5Z,9Z,12Z))  (cytosol)
   Genes: M896_050230-t26_1-p1

19. Acyl-CoA: diacylglycerol acyltransferase (18:3(5Z,9Z,12Z)) (ACOADAGAT18111Z1819Z1835Z9Z12Z)
   1,2-Diacyl-sn-glycerol (1-(11Z)-octadecenoyl,2-(9Z)-octadecenoyl, 18:1(11Z)/18:1(9Z)) + Pinolenyl-coa => CoA + Triacylglycerol (18:1(11Z)/18:1(9Z)/18:3(5Z,9Z,12Z))  (cytosol)
   Genes: M896_050230-t26_1-p1

20. Delta5 desaturase (18:2(9Z,12Z)/18:3(5Z,9Z,12Z)) (DGTSD5DS1829Z12Z1835Z9Z12Z)
   Diacylglyceryl-N,N,N-trimethylhomoserine (18:2(9Z,12Z)/18:2(9Z,12Z)) + 2 NADH + O2 => Diacylglyceryl-N,N,N-trimethylhomoserine (18:2(9Z,12Z)/18:3(5Z,9Z,12Z)) + 2 H2O + 2 NAD+  (cytosol)
   Genes: M896_011040-t26_1-p1

21. Glycerol-3-phosphate: acyl-coa acyltransferase (16:0) (G3PAT160_1), EC 2.3.1.15
   Glycerol 3-phosphate + Palmitoyl-CoA (n-C16:0CoA) => 1-hexadecanoyl-sn-glycerol 3-phosphate + CoA  (cytosol)
   Genes: M896_050240-t26_1-p1

22. Delta5 desaturase (18:1(9Z)/18:3(5Z,9Z,12Z)) (PE) (PED5DS1819Z1835Z9Z12Z)
   2 NADH + O2 + Phosphatidylethanolamine (18:1(9Z)/18:2(9Z,12Z)) => 2 H2O + 2 NAD+ + Phosphatidylethanolamine (18:1(9Z)/18:3(5Z,9Z,12Z))  (cytosol)
   Genes: M896_011040-t26_1-p1

23. Acyl-CoA: diacylglycerol acyltransferase (18:4(5Z,9Z,12Z,15Z)) (ACOADAGAT16018111Z1845Z9Z12Z15Z)
   1,2-Diacyl-sn-glycerol (1-hexadecanoyl,2-(11Z)-octadecenoyl, 16:0/18:1(11Z)) + Coniferonyl-coa => CoA + Triacylglycerol (16:0/18:1(11Z)/18:4(5Z,9Z,12Z,15Z))  (cytosol)
   Genes: M896_050230-t26_1-p1

24. Acyl-CoA: diacylglycerol acyltransferase (18:4(5Z,9Z,12Z,15Z)) (ACOADAGAT1601819Z1845Z9Z12Z15Z)
   1,2-Diacyl-sn-glycerol (1-hexadecanoyl,2-(9Z)-octadecenoyl, 16:0/18:1(9Z)) + Coniferonyl-coa => CoA + Triacylglycerol (16:0/18:1(9Z)/18:4(5Z,9Z,12Z,15Z))  (cytosol)
   Genes: M896_050230-t26_1-p1

25. Acyl-CoA: diacylglycerol acyltransferase (16:0) (ACOADAGAT1801819Z160)
   1,2-Diacyl-sn-glycerol (1-octadecanoyl,2-(9Z)-octadecenoyl, 18:0/18:1(9Z)) + Palmitoyl-CoA (n-C16:0CoA) => CoA + Triacylglycerol (18:0/18:1(9Z)/16:0)  (cytosol)
   Genes: M896_050230-t26_1-p1

26. Acyl-CoA: diacylglycerol acyltransferase (18:3(5Z,9Z,12Z)) (ACOADAGAT1801819Z1835Z9Z12Z)
   1,2-Diacyl-sn-glycerol (1-octadecanoyl,2-(9Z)-octadecenoyl, 18:0/18:1(9Z)) + Pinolenyl-coa => CoA + Triacylglycerol (18:0/18:1(9Z)/18:3(5Z,9Z,12Z))  (cytosol)
   Genes: M896_050230-t26_1-p1

27. Acyl-CoA: diacylglycerol acyltransferase (18:4(5Z,9Z,12Z,15Z)) (ACOADAGAT18111Z18111Z1845Z9Z12Z15Z)
   1,2-Diacyl-sn-glycerol (1,2-di-(11Z)-octadecenoyl, 18:1(11Z)/18:1(11Z)) + Coniferonyl-coa => CoA + Triacylglycerol (18:1(11Z)/18:1(11Z)/18:4(5Z,9Z,12Z,15Z))  (cytosol)
   Genes: M896_050230-t26_1-p1

28. Acyl-CoA: diacylglycerol acyltransferase (16:0) (ACOADAGAT18111Z1819Z160)
   1,2-Diacyl-sn-glycerol (1-(11Z)-octadecenoyl,2-(9Z)-octadecenoyl, 18:1(11Z)/18:1(9Z)) + Palmitoyl-CoA (n-C16:0CoA) => CoA + Triacylglycerol (18:1(11Z)/18:1(9Z)/16:0)  (cytosol)
   Genes: M896_050230-t26_1-p1

29. Acyl-CoA: diacylglycerol acyltransferase (18:3(5Z,9Z,12Z)) (ACOADAGAT1819Z18111Z1835Z9Z12Z)
   1,2-Diacyl-sn-glycerol (1-(9Z)-octadecenoyl,2-(11Z)-octadecenoyl, 18:1(9Z)/18:1(11Z)) + Pinolenyl-coa => CoA + Triacylglycerol (18:1(9Z)/18:1(11Z)/18:3(5Z,9Z,12Z))  (cytosol)
   Genes: M896_050230-t26_1-p1

30. Acyl-CoA: diacylglycerol acyltransferase (18:3(5Z,9Z,12Z)) (ACOADAGAT1819Z1819Z1835Z9Z12Z)
   1,2-Diacyl-sn-glycerol (1,2-di-(9Z)-octadecenoyl, 18:1(9Z)/18:1(9Z)) + Pinolenyl-coa => CoA + Triacylglycerol (18:1(9Z)/18:1(9Z)/18:3(5Z,9Z,12Z))  (cytosol)
   Genes: M896_050230-t26_1-p1

31. Long-chain acyl-CoA synthetase (18:1(9Z)) (FACOAL181_1)
   ATP + CoA + Octadecenoate (18:1(9Z)) => AMP + (9Z)-octadecenoyl-coa + Diphosphate  (cytosol)
   Genes: M896_050830-t26_1-p1

32. Acyl-CoA: diacylglycerol acyltransferase (18:1(9Z)) (ACOADAGAT16018111Z1819Z)
   1,2-Diacyl-sn-glycerol (1-hexadecanoyl,2-(11Z)-octadecenoyl, 16:0/18:1(11Z)) + (9Z)-octadecenoyl-coa => CoA + Triacylglycerol (16:0/18:1(11Z)/18:1(9Z))  (cytosol)
   Genes: M896_050230-t26_1-p1

33. Acyl-CoA: diacylglycerol acyltransferase (18:1(9Z)) (ACOADAGAT18111Z1819Z1819Z)
   1,2-Diacyl-sn-glycerol (1-(11Z)-octadecenoyl,2-(9Z)-octadecenoyl, 18:1(11Z)/18:1(9Z)) + (9Z)-octadecenoyl-coa => CoA + Triacylglycerol (18:1(11Z)/18:1(9Z)/18:1(9Z))  (cytosol)
   Genes: M896_050230-t26_1-p1

34. Acyl-CoA: diacylglycerol acyltransferase (18:1(9Z)) (ACOADAGAT1819Z1819Z1819Z)
   1,2-Diacyl-sn-glycerol (1,2-di-(9Z)-octadecenoyl, 18:1(9Z)/18:1(9Z)) + (9Z)-octadecenoyl-coa => CoA + Triacylglycerol (18:1(9Z)/18:1(9Z)/18:1(9Z))  (cytosol)
   Genes: M896_050230-t26_1-p1

35. Acyl-CoA: diacylglycerol acyltransferase (18:1(9Z)) (ACOADAGAT1601819Z1819Z)
   1,2-Diacyl-sn-glycerol (1-hexadecanoyl,2-(9Z)-octadecenoyl, 16:0/18:1(9Z)) + (9Z)-octadecenoyl-coa => CoA + Triacylglycerol (16:0/18:1(9Z)/18:1(9Z))  (cytosol)
   Genes: M896_050230-t26_1-p1

36. Acyl-CoA: diacylglycerol acyltransferase (18:1(9Z)) (ACOADAGAT1819Z18111Z1819Z)
   1,2-Diacyl-sn-glycerol (1-(9Z)-octadecenoyl,2-(11Z)-octadecenoyl, 18:1(9Z)/18:1(11Z)) + (9Z)-octadecenoyl-coa => CoA + Triacylglycerol (18:1(9Z)/18:1(11Z)/18:1(9Z))  (cytosol)
   Genes: M896_050230-t26_1-p1

37. Acyl-CoA: diacylglycerol acyltransferase (18:1(9Z)) (ACOADAGAT1801819Z1819Z)
   1,2-Diacyl-sn-glycerol (1-octadecanoyl,2-(9Z)-octadecenoyl, 18:0/18:1(9Z)) + (9Z)-octadecenoyl-coa => CoA + Triacylglycerol (18:0/18:1(9Z)/18:1(9Z))  (cytosol)
   Genes: M896_050230-t26_1-p1

38. Acyl-CoA: diacylglycerol acyltransferase (18:1(9Z)) (ACOADAGAT18111Z18111Z1819Z)
   1,2-Diacyl-sn-glycerol (1,2-di-(11Z)-octadecenoyl, 18:1(11Z)/18:1(11Z)) + (9Z)-octadecenoyl-coa => CoA + Triacylglycerol (18:1(11Z)/18:1(11Z)/18:1(9Z))  (cytosol)
   Genes: M896_050230-t26_1-p1

39. Glycerol-3-phosphate: acyl-coa acyltransferase (18:1(9Z)) (G3PAT1819Z)
   Glycerol 3-phosphate + (9Z)-octadecenoyl-coa => 1-octadec-9-enoyl-sn-glycerol 3-phosphate + CoA  (cytosol)
   Genes: M896_050240-t26_1-p1

40. Delta5 desaturase (18:1(11Z)/18:3(5Z,9Z,12Z)) (PE) (PED5DS18111Z1835Z9Z12Z)
   2 NADH + O2 + Phosphatidylethanolamine (18:1(11Z)/18:2(9Z,12Z)) => 2 H2O + 2 NAD+ + Phosphatidylethanolamine (18:1(11Z)/18:3(5Z,9Z,12Z))  (cytosol)
   Genes: M896_011040-t26_1-p1

41. Acyl-CoA: diacylglycerol acyltransferase (16:0) (ACOADAGAT16018111Z160)
   1,2-Diacyl-sn-glycerol (1-hexadecanoyl,2-(11Z)-octadecenoyl, 16:0/18:1(11Z)) + Palmitoyl-CoA (n-C16:0CoA) => CoA + Triacylglycerol (16:0/18:1(11Z)/16:0)  (cytosol)
   Genes: M896_050230-t26_1-p1

42. Acyl-CoA: diacylglycerol acyltransferase (16:0) (ACOADAGAT1601819Z160)
   1,2-Diacyl-sn-glycerol (1-hexadecanoyl,2-(9Z)-octadecenoyl, 16:0/18:1(9Z)) + Palmitoyl-CoA (n-C16:0CoA) => CoA + Triacylglycerol (16:0/18:1(9Z)/16:0)  (cytosol)
   Genes: M896_050230-t26_1-p1

43. Acyl-CoA: diacylglycerol acyltransferase (18:3(5Z,9Z,12Z)) (ACOADAGAT18111Z18111Z1835Z9Z12Z)
   1,2-Diacyl-sn-glycerol (1,2-di-(11Z)-octadecenoyl, 18:1(11Z)/18:1(11Z)) + Pinolenyl-coa => CoA + Triacylglycerol (18:1(11Z)/18:1(11Z)/18:3(5Z,9Z,12Z))  (cytosol)
   Genes: M896_050230-t26_1-p1

44. Acyl-CoA: diacylglycerol acyltransferase (16:0) (ACOADAGAT1819Z18111Z160)
   1,2-Diacyl-sn-glycerol (1-(9Z)-octadecenoyl,2-(11Z)-octadecenoyl, 18:1(9Z)/18:1(11Z)) + Palmitoyl-CoA (n-C16:0CoA) => CoA + Triacylglycerol (18:1(9Z)/18:1(11Z)/16:0)  (cytosol)
   Genes: M896_050230-t26_1-p1

45. Acyl-CoA: diacylglycerol acyltransferase (16:0) (ACOADAGAT1819Z1819Z160)
   1,2-Diacyl-sn-glycerol (1,2-di-(9Z)-octadecenoyl, 18:1(9Z)/18:1(9Z)) + Palmitoyl-CoA (n-C16:0CoA) => CoA + Triacylglycerol (18:1(9Z)/18:1(9Z)/16:0)  (cytosol)
   Genes: M896_050230-t26_1-p1

46. Acyl-CoA: diacylglycerol acyltransferase (18:4(5Z,9Z,12Z,15Z)) (ACOADAGAT1819Z1819Z1845Z9Z12Z15Z)
   1,2-Diacyl-sn-glycerol (1,2-di-(9Z)-octadecenoyl, 18:1(9Z)/18:1(9Z)) + Coniferonyl-coa => CoA + Triacylglycerol (18:1(9Z)/18:1(9Z)/18:4(5Z,9Z,12Z,15Z))  (cytosol)
   Genes: M896_050230-t26_1-p1

47. Delta5 desaturase (16:0/18:3(5Z,9Z,12Z)) (DGTSD5DS1601835Z9Z12Z)
   Diacylglyceryl-N,N,N-trimethylhomoserine (16:0/18:2(9Z,12Z)) + 2 NADH + O2 => Diacylglyceryl-N,N,N-trimethylhomoserine (16:0/18:3(5Z,9Z,12Z)) + 2 H2O + 2 NAD+  (cytosol)
   Genes: M896_011040-t26_1-p1

48. Delta5 desaturase (18:1(11Z)/18:3(5Z,9Z,12Z)) (DGTS) (DGTSD5DS18111Z1835Z9Z12Z)
   Diacylglyceryl-N,N,N-trimethylhomoserine (18:1(11Z)/18:2(9Z,12Z)) + 2 NADH + O2 => Diacylglyceryl-N,N,N-trimethylhomoserine (18:1(11Z)/18:3(5Z,9Z,12Z)) + 2 H2O + 2 NAD+  (cytosol)
   Genes: M896_011040-t26_1-p1

49. Long-chain acyl-CoA synthetase (18:0) (FACOAL180_1)
   ATP + CoA + Octadecanoate (n-C18:0) => AMP + Octadecanoyl-coa + Diphosphate  (cytosol)
   Genes: M896_050830-t26_1-p1

50. Acyl-CoA: diacylglycerol acyltransferase (18:0) (ACOADAGAT16018111Z180)
   1,2-Diacyl-sn-glycerol (1-hexadecanoyl,2-(11Z)-octadecenoyl, 16:0/18:1(11Z)) + Octadecanoyl-coa => CoA + Triacylglycerol (16:0/18:1(11Z)/18:0)  (cytosol)
   Genes: M896_050230-t26_1-p1

51. Acyl-CoA: diacylglycerol acyltransferase (18:0) (ACOADAGAT1601819Z180)
   1,2-Diacyl-sn-glycerol (1-hexadecanoyl,2-(9Z)-octadecenoyl, 16:0/18:1(9Z)) + Octadecanoyl-coa => CoA + Triacylglycerol (16:0/18:1(9Z)/18:0)  (cytosol)
   Genes: M896_050230-t26_1-p1

52. Glycerol-3-phosphate: acyl-coa acyltransferase (18:0) (G3PAT180_1)
   Glycerol 3-phosphate + Octadecanoyl-coa => 1-octadecanoyl-sn-glycerol 3-phosphate + CoA  (cytosol)
   Genes: M896_050240-t26_1-p1

53. Acyl-CoA: diacylglycerol acyltransferase (18:0) (ACOADAGAT1819Z1819Z180)
   1,2-Diacyl-sn-glycerol (1,2-di-(9Z)-octadecenoyl, 18:1(9Z)/18:1(9Z)) + Octadecanoyl-coa => CoA + Triacylglycerol (18:1(9Z)/18:1(9Z)/18:0)  (cytosol)
   Genes: M896_050230-t26_1-p1

54. Acyl-CoA: diacylglycerol acyltransferase (18:0) (ACOADAGAT18111Z18111Z180)
   1,2-Diacyl-sn-glycerol (1,2-di-(11Z)-octadecenoyl, 18:1(11Z)/18:1(11Z)) + Octadecanoyl-coa => CoA + Triacylglycerol (18:1(11Z)/18:1(11Z)/18:0)  (cytosol)
   Genes: M896_050230-t26_1-p1

55. Acyl-CoA: diacylglycerol acyltransferase (18:0) (ACOADAGAT18111Z1819Z180)
   1,2-Diacyl-sn-glycerol (1-(11Z)-octadecenoyl,2-(9Z)-octadecenoyl, 18:1(11Z)/18:1(9Z)) + Octadecanoyl-coa => CoA + Triacylglycerol (18:1(11Z)/18:1(9Z)/18:0)  (cytosol)
   Genes: M896_050230-t26_1-p1

56. Acyl-CoA: diacylglycerol acyltransferase (18:0) (ACOADAGAT1819Z18111Z180)
   1,2-Diacyl-sn-glycerol (1-(9Z)-octadecenoyl,2-(11Z)-octadecenoyl, 18:1(9Z)/18:1(11Z)) + Octadecanoyl-coa => CoA + Triacylglycerol (18:1(9Z)/18:1(11Z)/18:0)  (cytosol)
   Genes: M896_050230-t26_1-p1

57. Acyl-CoA: diacylglycerol acyltransferase (18:0) (ACOADAGAT1801819Z180)
   1,2-Diacyl-sn-glycerol (1-octadecanoyl,2-(9Z)-octadecenoyl, 18:0/18:1(9Z)) + Octadecanoyl-coa => CoA + Triacylglycerol (18:0/18:1(9Z)/18:0)  (cytosol)
   Genes: M896_050230-t26_1-p1

58. Delta5 desaturase (18:0/18:3(5Z,9Z,12Z)) (PED5DS1801835Z9Z12Z)
   2 NADH + O2 + Phosphatidylethanolamine (18:0/18:2(9Z,12Z)) => 2 H2O + 2 NAD+ + Phosphatidylethanolamine (18:0/18:3(5Z,9Z,12Z))  (cytosol)
   Genes: M896_011040-t26_1-p1